Transport, Outer Membrane in an organism or community that the file does not name
Subsystem of SRR9220644.asm1 (Gibbons-Lab/2021_microbiome_course_data), a genome-scale metabolic model of an organism or community that the file does not name. It holds 22 reactions.
The model file names no subsystems; reactions are grouped by the subsystem or pathway that their identifiers have in BiGG, VMH, KEGG or MetaCyc, so a group may be only a fragment of its pathway.

1. 1,4-alpha-D-glucan transport via diffusion (extracellular to periplasm) irreversible, EC 2.4.1.161
   1,4-alpha-D-glucan [extracellular space] -> 1,4-alpha-D-glucan [periplasm]
   MetaNetX MNXR94694

2. 2 5 diketo D gluconate transport via diffusion  extracellular to periplasm
   2,5-diketo-D-gluconate [extracellular space] <-> 2,5-diketo-D-gluconate [periplasm]

3. Ketogluconate transport via diffusion  extracellular to periplasm
   2-Dehydro-D-gluconate [extracellular space] <-> 2-Dehydro-D-gluconate [periplasm]
   MetaNetX MNXR94791

4. 3-methylbutanoic acid transport via diffusion (extracellular to periplasm)
   3-Methylbutanoic acid [extracellular space] <-> 3-Methylbutanoic acid [periplasm]
   MetaNetX MNXR94918

5. Protocatechuate outher membrane transport
   3,4-Dihydroxybenzoate [extracellular space] <-> 3,4-Dihydroxybenzoate [periplasm]
   MetaNetX MNXR94985

6. P-aminobenzoyl glutamate transport via diffusion (extracellular to periplasm)
   4-aminobenzoyl-glutamate [extracellular space] <-> 4-aminobenzoyl-glutamate [periplasm]

7. 4-Hydroxybenzoate transport (extracellular)
   4-Hydroxybenzoate [extracellular space] <-> 4-Hydroxybenzoate [periplasm]
   MetaNetX MNXR95013

8. 4 Oxopentanoate transport via diffusion
   4 Oxopentanoate [extracellular space] <-> 4 Oxopentanoate [periplasm]

9. D amino valeric acid transport via diffusion  extracellular to periplasm
   5-Aminopentanoate [extracellular space] <-> 5-Aminopentanoate [periplasm]

10. Adenosine transport via diffusion (extracellular to periplasm)
   Adenosine [extracellular space] <-> Adenosine [periplasm]
   MetaNetX MNXR95460

11. Cellulose export system
   Cellulose (n=4 repeating units) [periplasm] -> Cellulose (n=4 repeating units) [extracellular space]

12. Deoxyadenosine transport via diffusion (extracellular to periplasm)
   Deoxyadenosine [extracellular space] <-> Deoxyadenosine [periplasm]
   MetaNetX MNXR97081

13. Deoxycytidine transport via diffusion (extracellular to periplasm)
   Deoxycytidine [extracellular space] <-> Deoxycytidine [periplasm]
   MetaNetX MNXR97208

14. Deoxyuridine transport via diffusion (extracellular to periplasm)
   Deoxyuridine [extracellular space] <-> Deoxyuridine [periplasm]
   MetaNetX MNXR97819

15. Ferric-dicitrate transport via ton system (extracellular)
   Fe(III)dicitrate [extracellular space] + H+ [periplasm] -> Fe(III)dicitrate [periplasm] + H+ [cytosol]
   MetaNetX MNXR99509

16. Fe-enterobactin transport via ton system (extracellular)
   Fe-enterobactin [extracellular space] + H+ [periplasm] -> Fe-enterobactin [periplasm] + H+ [cytosol]
   MetaNetX MNXR99549

17. Bicarbonate transport via diffusion (extracellular to periplasm)
   Bicarbonate [extracellular space] <-> Bicarbonate [periplasm]
   Rhea 28695, 28696; MetaNetX MNXR100484

18. Indole 3 acetate transport  exterior
   Indole 3 acetate [periplasm] <-> Indole 3 acetate [extracellular space]

19. MaltoseMaltotriose transport via diffusion (extracellular to periplasm) irreversible
   Maltose [extracellular space] -> Maltose [periplasm]
   Rhea 33171, 33172; MetaNetX MNXR101364

20. Salmochelin S4 Fe III transport via ton system extracellular
   H+ [periplasm] + Salmochelin-S4-Fe-III [extracellular space] -> H+ [cytosol] + Salmochelin-S4-Fe-III [periplasm]
   MetaNetX MNXR104258

21. Trinitrotoluene transport via diffusion  extracellular to periplasm  irreversible
   2 4 6 Trinitrotoluene [extracellular space] -> 2 4 6 Trinitrotoluene [periplasm]

22. Uridine transport via diffusion (extracellular to periplasm)
   Uridine [extracellular space] <-> Uridine [periplasm]
   MetaNetX MNXR105165